N-GLYCAN METABOLISM in an organism or community that the file does not name
Subsystem of R_reduced_model_CF_WT_P4_Bio143 (LewisLabUCSD/iCHO3K), a genome-scale metabolic model of an organism or community that the file does not name. It holds 33 reactions and 32 genes.

1. UDP-GlcNAc:betaGal beta-1,3-N-acetylglucosaminyltransferase 3, Golgi apparatus (B3GNT38g)
   udpgalactose + d-galactosyl-n-acylsphingosine -> H+ + udp c9h11n2o12p2 + digalactosylceramide  (Golgi apparatus)
   Genes: A4galt

2. alpha-fucosidase, extracellular (FUCASEe)
   h2o + pa6 -> l-fucose + de-fuc form of pa6  (extracellular space)
   Genes: Fuca2

3. alpha-fucosidase, lysosomal (FUCASEly)
   h2o + pa6 -> l-fucose + de-fuc form of pa6  (lysosome)
   Genes: Fuca1

4. glycosylasparaginase, lysosomal (GASNASEly)
   h2o + de-fuc form of pa6 -> de-fuc form of pa6 (w/o peptide linkage) + protein-linked asparagine residue (n-glycosylation site)  (lysosome)
   Genes: Aga

5. endo-beta-N-acetylglucosaminidase, lysosomal (ENGASEly)
   h2o + de-fuc form of pa6 (w/o peptide linkage) -> n-acetyl-d-glucosamine + de-fuc, reducing glcnac removed form of pa6 (w/o peptide linkage)  (lysosome)

6. sialidase, lysosomal (SIAASEly)
   2 h2o + de-fuc, reducing glcnac removed form of pa6 (w/o peptide linkage) -> de-fuc, reducing glcnac removed, de-sia form of pa6 (w/o peptide linkage) + 2 n-acetylneuraminate  (lysosome)
   Genes: Galns and Glb1 and Neu1 and Ctsa

7. beta-galactosidase, lysosomal (GALASE1ly)
   2 h2o + de-fuc, reducing glcnac removed, de-sia form of pa6 (w/o peptide linkage) -> de-fuc, reducing glcnac removed, de-sia, de-gal form of pa6 (w/o peptide linkage) + 2 d-galactose  (lysosome)
   Genes: (Galns and Glb1 and Ctsa) or (Glb1 and Ctsa)

8. beta-N-acetylhexosaminidase, lysosomal (AHEXASEly)
   2 h2o + de-fuc, reducing glcnac removed, de-sia, de-gal form of pa6 (w/o peptide linkage) -> 2 n-acetyl-d-glucosamine + (alpha-d-mannosyl)2-beta-d-mannosyl-n-acetylglucosamine  (lysosome)
   Genes: LOC100756663 or LOC100756951 or LOC100766960 or Hexa or Hexd

9. alpha-mannosidase, lysosomal (A_MANASEly)
   2 h2o + (alpha-d-mannosyl)2-beta-d-mannosyl-n-acetylglucosamine -> 2 d-mannose + beta-1,4-mannose-n-acetylglucosamine  (lysosome)
   Genes: Man2b1 or Man2b2

10. beta-mannosidase, lysosomal (B_MANNASEly)
   h2o + beta-1,4-mannose-n-acetylglucosamine -> n-acetyl-d-glucosamine + d-mannose  (lysosome)
   Genes: Manba or LOC103159932

11. Glycolipid 1,6-alpha-D-mannosyltransferase (CHO) (G16MT)
   gdp-d-mannose + alpha-d-mannosyl-beta-d-mannosyl-diacylchitobiosyldiphosphodolichol -> H+ + gdp c10h12n5o11p2 + (alpha-d-mannosyl)2-beta-d-mannosyl-diacetylchitobiosyldiphosphodolichol  (cytosol)

12. Glycolipid 1,2-alpha-D-mannosyltransferase (G12MT1)
   gdp-d-mannose + (alpha-d-mannosyl)2-beta-d-mannosyl-diacetylchitobiosyldiphosphodolichol -> H+ + gdp c10h12n5o11p2 + (alpha-d-mannosyl)3-beta-d-mannosyl-diacetylchitodiphosphodolichol  (cytosol)
   Genes: Alg11 or LOC100765573

13. Glycolipid 1,2-alpha-D-mannosyltransferase (G12MT2)
   gdp-d-mannose + (alpha-d-mannosyl)3-beta-d-mannosyl-diacetylchitodiphosphodolichol -> H+ + gdp c10h12n5o11p2 + (alpha-d-mannosyl)4-beta-d-mannosyl-diacetylchitobiosyldiphosphodolichol  (cytosol)
   Genes: Alg11 or LOC100765573

14. GAUGE-R06128
   gdp-d-mannose + (glcnac)2 (man)4 (pp-dol)1 <-> gdp c10h12n5o11p2 + (alpha-d-mannosyl)4-beta-d-mannosyl-diacetylchitobiosyldiphosphodolichol  (cytosol)

15. glycosylasparaginase, lysosomal (GASNASE2ly)
   h2o + n-acetyl-beta-d-glucosaminyl-1,2-alpha-d-mannosyl-1,3-(n-acetyl-beta-d-glucosaminyl-1,2-alpha-d-mannosyl-1,6)-(n-acetyl-beta-d-glucosaminyl-1,4)-beta-d-mannosyl-1,4-n-acetyl-beta-d-glucosaminyl-r -> n2m2nmasn (w/o peptide linkage) + protein-linked asparagine residue (n-glycosylation site)  (lysosome)
   Genes: Aga

16. endo-beta-N-acetylglucosaminidase, lysosomal (ENGASE2ly)
   h2o + n2m2nmasn (w/o peptide linkage) -> n-acetyl-d-glucosamine + reducing glcnac removed form of n2m2nmasn (w/o peptide)  (lysosome)

17. beta-N-acetylhexosaminidase, lysosomal (AHEXASE2ly)
   3 h2o + reducing glcnac removed form of n2m2nmasn (w/o peptide) -> 3 n-acetyl-d-glucosamine + (alpha-d-mannosyl)2-beta-d-mannosyl-n-acetylglucosamine  (lysosome)
   Genes: LOC100756663 or LOC100756951 or LOC100766960 or Hexa or Hexd

18. GAUGE-R06238
   gdp-d-mannose + alpha-d-mannosyl-beta-d-mannosyl-diacylchitobiosyldiphosphodolichol <-> gdp c10h12n5o11p2 + (glcnac)2 (man)3 (pp-dol)1  (cytosol)
   Genes: Alg2

19. GDP-Man:Man3GlcNAc2-PP-dolichol alpha-1,2-mannosyltransferase (EC 2.4.1.131) (GAUGE-R06127)
   2 gdp-d-mannose + (glcnac)2 (man)3 (pp-dol)1 <-> 2 H+ + 2 gdp c10h12n5o11p2 + (glcnac)2 (man)4 (pp-dol)1  (cytosol)
   Genes: LOC100765573 or Alg11

20. Mannosyl (Alpha-1,6-)-Glycoprotein Beta-1,6-N-Acetyl-Glucosaminyltransferase (MNSERGALTg)
   udp-n-acetyl-d-glucosamine + nmser -> udp c9h11n2o12p2 + n2mser  (Golgi apparatus)
   Genes: Mgat5b

21. CMP-N-acetylneuraminate:beta-D-galactosyl-(1->4)-N-acetyl-beta-D-glucosamine alpha-(2->6)-N-acetylneuraminyltransferase (ST6GALGNFTg)
   cmp-n-acetylneuraminate + galactosyl, n-acetylglucosaminyl, fucosyl-polypeptide -> cmp c9h12n3o8p + n-acetylneuraminate, galactosyl, n-acetylglucosaminyl, fucosyl-polypeptide  (Golgi apparatus)
   Genes: St6gal1 or St6gal2

22. Dolichyl beta-D-glucosyl phosphate flippase (CHO) (DOLGLCP_ter)
   dolichyl beta-d-glucosyl phosphate [cytosol] -> dolichyl beta-d-glucosyl phosphate [endoplasmic reticulum]

23. Dolichyl-beta-D-glucosyl-phosphate dolichylphosphohydrolase (CHO) (DOLGPP_er)
   h2o + dolichyl beta-d-glucosyl phosphate -> H+ + d-glucose + dolichyl phosphate(2-)  (endoplasmic reticulum)

24. dolichol phosphate flippase (CHO) (DOLP_ter)
   dolichyl phosphate(2-) [endoplasmic reticulum] -> dolichyl phosphate(2-) [cytosol]

25. Dolichyl-phosphate D-mannosyltransferase (CHO) (DOLPMT)
   gdp-d-mannose + dolichyl phosphate(2-) -> gdp c10h12n5o11p2 + dolichyl phosphate d-mannose  (cytosol)
   Genes: Dpm3 and Dpm2 and Dpm1

26. dolichol-phosphate mannose flippase (CHO) (DOLMANP_ter)
   dolichyl phosphate d-mannose [cytosol] -> dolichyl phosphate d-mannose [endoplasmic reticulum]

27. UDPglucose:dolichyl-phosphate beta-D-glucosyltransferase (CHO) (UDPDOLPT), EC 2.4.1.117
   dolichyl phosphate(2-) + udpglucose -> udp c9h11n2o12p2 + dolichyl beta-d-glucosyl phosphate  (cytosol)
   Genes: Alg5

28. Dolichol-phosphate phosphohydrolase, human (CHO) (DOLPH_er)
   h2o + dolichyl phosphate(2-) -> phosphate + Dolichol C15H28O  (endoplasmic reticulum)

29. dolichol diffusion, human (CHO) (DOLICHOL_ter)
   Dolichol C15H28O [endoplasmic reticulum] <-> Dolichol C15H28O [cytosol]

30. Dolichol kinase (DOLK), EC 2.7.1.108
   ctp c9h12n3o14p3 + Dolichol C15H28O -> H+ + cdp c9h12n3o11p2 + dolichyl phosphate(2-)  (cytosol)
   Genes: Dolk

31. decaprenyl-diphosphate synthase (DPPS), EC 2.5.1.91
   7 isopentenyl diphosphate + farnesyl diphosphate -> 7 diphosphate + all trans decaprenyl diphosphate  (cytosol)
   Genes: Pdss1 and Pdss2

32. farnesyltranstransferase (trans,trans,cis-geranylgeranyl diphosphate-generating) (FT), EC 2.5.1.-
   isopentenyl diphosphate + farnesyl diphosphate -> diphosphate + trans,trans,cis-geranylgeranyl diphosphate  (cytosol)
   Genes: Ggps1

33. (2E, 6E)-Farnesyl Diphosphate Synthase (HMR_1532)
   diphosphate + trans,trans,cis-geranylgeranyl diphosphate <-> dimethylallyl diphosphate + farnesyl diphosphate  (cytosol)
   Genes: Ggps1 or Fdps